output_orthofinder_from_UTI89 (PaulineGHG/aucomana): TCA cycle IV (2-oxoglutarate decarboxylase)
Organism: an organism or community that the file does not name
8 reactions and 21 genes.

1. fumarate hydratase class II (FUMHYDR-RXN)
   (S)-malate ⇌ H2O + fumarate  (cytosol)
   Genes: (SF1635) or (SF4101) or (SF1634)

2. fumarate reductase 13 kDa hydrophobic protein (RXN-14971)
   an electron-transfer quinone + succinate ⇌ an electron-transfer quinol + fumarate  (cytosol)
   Genes: (SF4311) or (SF0574) or (SF0109) or (SF0576) or (SF4309) or (SF0575) or (SF0573) or (SF4310)

3. malate dehydrogenase (MALATE-DEH-RXN)
   (S)-malate + NAD+ ⇌ oxaloacetate + NADH + H+  (cytosol)
   Genes: (SF0751) or (SF3619) or (SF1746) or (SF3276)

4. putative citrate synthase (CITSYN-RXN)
   acetyl-CoA + H2O + oxaloacetate → citrate + CoA + H+  (cytosol)
   Genes: SF0577

5. aconitate hydratase 2 (ACONITATEDEHYDR-RXN)
   citrate ⇌ cis-aconitate + H2O  (cytosol)
   Genes: (SF0892) or (SF0115) or (SF1280)

6. cis-aconitate hydratase (ACONITATEHYDR-RXN)
   cis-aconitate + H2O ⇌ D-threo-isocitrate  (cytosol)
   Genes: (SF0892) or (SF0115) or (SF1280)

7. NADP Isocitrate dehydrogenase (ISOCITDEH-RXN)
   D-threo-isocitrate + NADP+ ⇌ 2-oxoglutarate + CO2 + NADPH  (cytosol)
   Genes: SF1155

8. Menaquinone biosynthesis protein MenD (RXN-7774)
   2-oxoglutarate + H+ → succinate semialdehyde + CO2  (cytosol)
   Genes: SF2343